A KEGG organism pathway
Organism: Silurus meridionalis (southern catfish) (Eukaryotes > Animals > Fishes > Siluriformes)
Projected from a reference pathway through KEGG orthologs, so not all of it need apply to this organism.

## Reactions
* epsilon-Caprolactone => 6-Hydroxyhexanoic acid. epsilon-Caprolactone + H2O <=> 6-Hydroxyhexanoic acid (R03751, EC 3.1.1.17). Catalysed by gluconolactonase: rgn (124402986).
* 6-Hydroxyhexanoic acid => Adipate semialdehyde. 6-Hydroxyhexanoic acid + NADP+ <=> Adipate semialdehyde + NADPH + H+ (R05231, EC 1.1.1.2). Catalysed by alcohol dehydrogenase (NADP+): akr1a1b (124393328).
* 1-Hydroxymethylnaphthalene => 1-Naphthaldehyde. 1-Hydroxymethylnaphthalene + NAD+ <=> 1-Naphthaldehyde + NADH + H+ (R06917, EC 1.1.1.1). Catalysed by S-(hydroxymethyl)glutathione dehydrogenase / alcohol dehydrogenase: 124385887, adh5 (124385937), 124401236.
* (2-Naphthyl)methanol => 2-Naphthaldehyde. (2-Naphthyl)methanol + NAD+ <=> 2-Naphthaldehyde + NADH + H+ (R06927, EC 1.1.1.1). Catalysed by S-(hydroxymethyl)glutathione dehydrogenase / alcohol dehydrogenase: 124385887, adh5, 124401236.

Name of this pathway: Degradation of aromatic compounds - Silurus meridionalis (southern catfish)
KEGG pathway smeo01220
Class: Pathway map
